KBase model GCF_001457455.1: Citric Acid Cycle
Organism: Corynebacterium diphtheriae
3 reactions and 3 genes.
The model file names no subsystems; reactions are grouped by the subsystem or pathway that their identifiers have in BiGG, VMH, KEGG or MetaCyc, so a group may be only a fragment of its pathway.

- Fumarate + 2-Demethylmenaquinol 8 <-> Succinate + 2-Demethylmenaquinone 8 in the cytosol. fumarate reductase (EC 1.3.99.1), encoded by AT687_RS01420 or (AT687_RS01420 and AT687_RS01425).
- Fumarate + Menaquinol 8 <-> Succinate + Menaquinone 8 in the cytosol. fumarate reductase (EC 1.3.99.1), encoded by AT687_RS01420 or (AT687_RS01420 and AT687_RS01425).
- L-Malate + Menaquinone 8 -> Oxaloacetate + Menaquinol 8 in the cytosol. Malate dehydrogenase (menaquinone 8 as acceptor) (EC 1.1.99.16), encoded by mqo [AT687_RS07300].